Pathway: Metabolic pathways - Humibacter sp. BT305 (part 1 of 7)
KEGG pathway hum01100
Organism: Humibacter sp. BT305 (Prokaryotes > Bacteria > Actinomycetota > Humibacter)
Derived from the reference map by orthology, which does not show that the pathway is active here.
Class: Pathway map

Citrate cycle (TCA cycle, Krebs cycle) (module M00009, complete in this genome):
(1) Acetyl-CoA + Oxaloacetate <=> Citrate. Citrate + CoA <=> Acetyl-CoA + H2O + Oxaloacetate (R00351, EC 2.3.3.1, 2.3.3.5). Catalysed by citrate synthase: DVJ78_02110, DVJ78_02125, DVJ78_05885, DVJ78_09860; 2-methylcitrate synthase: DVJ78_17665.
(2) Citrate <=> Isocitrate. Citrate <=> cis-Aconitate + H2O (R01325, EC 4.2.1.3). Catalysed by aconitate hydratase A / 2-methylisocitrate dehydratase: DVJ78_11230. Then: Isocitrate <=> cis-Aconitate + H2O (R01900, EC 4.2.1.3). Catalysed by aconitate hydratase A / 2-methylisocitrate dehydratase: DVJ78_11230. Alternatively: Citrate <=> Isocitrate (R01324, EC 4.2.1.3). Catalysed by aconitate hydratase A / 2-methylisocitrate dehydratase: DVJ78_11230.
(3) Isocitrate <=> 2-Oxoglutarate. Isocitrate + NADP+ <=> Oxalosuccinate + NADPH + H+ (R01899, EC 1.1.1.42). Catalysed by isocitrate dehydrogenase: DVJ78_15770. Then: Oxalosuccinate <=> 2-Oxoglutarate + CO2 (R00268, EC 1.1.1.42). Catalysed by isocitrate dehydrogenase: DVJ78_15770. Alternatively: Isocitrate + NADP+ <=> 2-Oxoglutarate + CO2 + NADPH + H+ (R00267, EC 1.1.1.42). Catalysed by isocitrate dehydrogenase: DVJ78_15770.
(4) 2-Oxoglutarate + Enzyme N6-(lipoyl)lysine => [Dihydrolipoyllysine-residue succinyltransferase] S-succinyldihydrolipoyllysine. 2-Oxoglutarate + Thiamin diphosphate <=> 3-Carboxy-1-hydroxypropyl-ThPP + CO2 (R00621, EC 1.2.4.2). Catalysed by multifunctional 2-oxoglutarate metabolism enzyme: DVJ78_10340. Then: 3-Carboxy-1-hydroxypropyl-ThPP + Enzyme N6-(lipoyl)lysine <=> [Dihydrolipoyllysine-residue succinyltransferase] S-succinyldihydrolipoyllysine + Thiamin diphosphate (R03316, EC 1.2.4.2). Catalysed by multifunctional 2-oxoglutarate metabolism enzyme: DVJ78_10340. Alternatively: 2-Oxoglutarate + Enzyme N6-(lipoyl)lysine <=> [Dihydrolipoyllysine-residue succinyltransferase] S-succinyldihydrolipoyllysine + CO2 (R01700, EC 1.2.4.2). Catalysed by multifunctional 2-oxoglutarate metabolism enzyme: DVJ78_10340.
(5) [Dihydrolipoyllysine-residue succinyltransferase] S-succinyldihydrolipoyllysine => Succinyl-CoA + Enzyme N6-(dihydrolipoyl)lysine. Succinyl-CoA + Enzyme N6-(dihydrolipoyl)lysine <=> CoA + [Dihydrolipoyllysine-residue succinyltransferase] S-succinyldihydrolipoyllysine (R02570, EC 2.3.1.61). Catalysed by multifunctional 2-oxoglutarate metabolism enzyme: DVJ78_10340.
(6) Enzyme N6-(dihydrolipoyl)lysine <=> Enzyme N6-(lipoyl)lysine. Enzyme N6-(dihydrolipoyl)lysine + NAD+ <=> Enzyme N6-(lipoyl)lysine + NADH + H+ (R07618, EC 1.8.1.4). Catalysed by dihydrolipoyl dehydrogenase: lpdA (DVJ78_11140), lpdA (DVJ78_12485).
(7) Succinyl-CoA <=> Succinate. ATP + Succinate + CoA <=> ADP + Orthophosphate + Succinyl-CoA (R00405, EC 6.2.1.5). Catalysed by succinyl-CoA synthetase alpha subunit: DVJ78_15825; succinyl-CoA synthetase beta subunit: DVJ78_15830.
(8) Succinate <=> Fumarate. Quinone + Succinate <=> Hydroquinone + Fumarate (R02164, EC 1.3.5.1). Catalysed by succinate dehydrogenase flavoprotein subunit: DVJ78_07710, DVJ78_13785; succinate dehydrogenase iron-sulfur subunit: DVJ78_07705; succinate dehydrogenase cytochrome b subunit: sdhC (DVJ78_07720); succinate dehydrogenase membrane anchor subunit: DVJ78_07715.
(9) Fumarate <=> (S)-Malate. (S)-Malate <=> Fumarate + H2O (R01082, EC 4.2.1.2). Catalysed by fumarate hydratase, class II: DVJ78_09685.
(10) (S)-Malate <=> Oxaloacetate. (S)-Malate + NAD+ <=> Oxaloacetate + NADH + H+ (R00342, EC 1.1.1.37). Catalysed by malate dehydrogenase: DVJ78_06120. Alternatively: (S)-Malate + Quinone <=> Oxaloacetate + Hydroquinone (R00361, EC 1.1.5.4). Catalysed by malate dehydrogenase (quinone): DVJ78_07290.

Tetrahydrofolate biosynthesis, GTP => THF (module M00126, complete in this genome):
(1) GTP <=> Formamidopyrimidine nucleoside triphosphate. GTP + H2O <=> Formamidopyrimidine nucleoside triphosphate (R00428, EC 3.5.4.16). Catalysed by GTP cyclohydrolase IA: DVJ78_16745.
(2) Formamidopyrimidine nucleoside triphosphate <=> 2,5-Diaminopyrimidine nucleoside triphosphate. Formamidopyrimidine nucleoside triphosphate + H2O <=> 2,5-Diaminopyrimidine nucleoside triphosphate + Formate (R05046, EC 3.5.4.16). Catalysed by GTP cyclohydrolase IA: DVJ78_16745.
(3) 2,5-Diaminopyrimidine nucleoside triphosphate <=> 2,5-Diamino-6-(5'-triphosphoryl-3',4'-trihydroxy-2'-oxopentyl)-amino-4-oxopyrimidine (R05048, EC 3.5.4.16). Catalysed by GTP cyclohydrolase IA: DVJ78_16745.
(4) 2,5-Diamino-6-(5'-triphosphoryl-3',4'-trihydroxy-2'-oxopentyl)-amino-4-oxopyrimidine <=> 7,8-Dihydroneopterin 3'-triphosphate. 7,8-Dihydroneopterin 3'-triphosphate + H2O <=> 2,5-Diamino-6-(5'-triphosphoryl-3',4'-trihydroxy-2'-oxopentyl)-amino-4-oxopyrimidine (R04639, EC 3.5.4.16). Catalysed by GTP cyclohydrolase IA: DVJ78_16745.
(5) 7,8-Dihydroneopterin 3'-triphosphate <=> Dihydroneopterin phosphate. Reaction R04638. No gene is listed for this step.
(6) Dihydroneopterin phosphate <=> 7,8-Dihydroneopterin. Reaction R04621. No gene is listed for this step.
  Alternative to steps 5-6: 7,8-Dihydroneopterin 3'-triphosphate <=> 7,8-Dihydroneopterin. 7,8-Dihydroneopterin 3'-triphosphate + 3 H2O <=> 7,8-Dihydroneopterin + 3 Orthophosphate (R04620, EC 3.1.3.1). Catalysed by alkaline phosphatase: DVJ78_16910.
(7) 7,8-Dihydroneopterin <=> 6-(Hydroxymethyl)-7,8-dihydropterin. 7,8-Dihydroneopterin <=> Glycolaldehyde + 6-(Hydroxymethyl)-7,8-dihydropterin (R03504, EC 4.1.2.25). Catalysed by 7,8-dihydroneopterin aldolase/epimerase/oxygenase: folB (DVJ78_16735).
(8) 6-(Hydroxymethyl)-7,8-dihydropterin <=> 6-Hydroxymethyl-7,8-dihydropterin diphosphate. ATP + 6-(Hydroxymethyl)-7,8-dihydropterin <=> AMP + 6-Hydroxymethyl-7,8-dihydropterin diphosphate (R03503, EC 2.7.6.3). Catalysed by 2-amino-4-hydroxy-6-hydroxymethyldihydropteridine diphosphokinase: folK (DVJ78_16730).
(9) From the product of step 7: 6-(Hydroxymethyl)-7,8-dihydropterin <=> Dihydropteroate. 6-(Hydroxymethyl)-7,8-dihydropterin + 4-Aminobenzoate <=> Dihydropteroate + H2O (R03066, EC 2.5.1.15). Catalysed by dihydropteroate synthase: folP (DVJ78_13355), folP (DVJ78_16740).
(10) From the product of step 8: 6-Hydroxymethyl-7,8-dihydropterin diphosphate <=> Dihydropteroate. 6-Hydroxymethyl-7,8-dihydropterin diphosphate + 4-Aminobenzoate <=> Diphosphate + Dihydropteroate (R03067, EC 2.5.1.15). Catalysed by dihydropteroate synthase: folP.
(11) Dihydropteroate <=> Dihydrofolate. ATP + Dihydropteroate + L-Glutamate <=> ADP + Orthophosphate + Dihydrofolate (R02237, EC 6.3.2.12, 6.3.2.17). Catalysed by dihydrofolate synthase / folylpolyglutamate synthase: DVJ78_13195.
(12) Dihydrofolate <=> Tetrahydrofolate. Tetrahydrofolate + NAD+ <=> Dihydrofolate + NADH + H+ (R00936, EC 1.5.1.3). Catalysed by dihydrofolate reductase: DVJ78_16415. Alternatively: Tetrahydrofolate + NADP+ <=> Dihydrofolate + NADPH + H+ (R00939, EC 1.5.1.3). Catalysed by dihydrofolate reductase: DVJ78_16415.

Pentose phosphate pathway (Pentose phosphate cycle) (module M00004, complete in this genome):
(1) beta-D-Glucose 6-phosphate <=> D-Glucono-1,5-lactone 6-phosphate. beta-D-Glucose 6-phosphate + NADP+ <=> D-Glucono-1,5-lactone 6-phosphate + NADPH + H+ (R02736, EC 1.1.1.363, 1.1.1.49). Catalysed by glucose-6-phosphate 1-dehydrogenase: DVJ78_08425, DVJ78_11810. Alternatively: beta-D-Glucose 6-phosphate + NAD+ <=> D-Glucono-1,5-lactone 6-phosphate + NADH + H+ (R10907, EC 1.1.1.363). Catalysed by glucose-6-phosphate 1-dehydrogenase: DVJ78_08425, DVJ78_11810.
(2) D-Glucono-1,5-lactone 6-phosphate <=> 6-Phospho-D-gluconate. D-Glucono-1,5-lactone 6-phosphate + H2O <=> 6-Phospho-D-gluconate (R02035, EC 3.1.1.31). Catalysed by 6-phosphogluconolactonase: pgl (DVJ78_11800).
(3) 6-Phospho-D-gluconate <=> D-Ribulose 5-phosphate. 6-Phospho-D-gluconate + NADP+ <=> D-Ribulose 5-phosphate + CO2 + NADPH + H+ (R01528, EC 1.1.1.44). Catalysed by 6-phosphogluconate dehydrogenase: gnd (DVJ78_02500), DVJ78_09325. Alternatively: 6-Phospho-D-gluconate + NAD+ <=> D-Ribulose 5-phosphate + CO2 + NADH + H+ (R10221, EC 1.1.1.343). Catalysed by 6-phosphogluconate dehydrogenase: gnd, DVJ78_09325.
(4) D-Ribulose 5-phosphate <=> D-Xylulose 5-phosphate (R01529, EC 5.1.3.1). Catalysed by ribulose-phosphate 3-epimerase: rpe (DVJ78_11560).
(5) From the product of step 3: D-Ribulose 5-phosphate <=> D-Ribose 5-phosphate. D-Ribose 5-phosphate <=> D-Ribulose 5-phosphate (R01056, EC 5.3.1.6). Catalysed by ribose 5-phosphate isomerase B: DVJ78_14410.
(6) D-Ribose 5-phosphate + D-Xylulose 5-phosphate <=> Sedoheptulose 7-phosphate + D-Glyceraldehyde 3-phosphate. Sedoheptulose 7-phosphate + D-Glyceraldehyde 3-phosphate <=> D-Ribose 5-phosphate + D-Xylulose 5-phosphate (R01641, EC 2.2.1.1). Catalysed by transketolase: DVJ78_01885, DVJ78_01890, DVJ78_11825.
(7) Sedoheptulose 7-phosphate + D-Glyceraldehyde 3-phosphate <=> D-Erythrose 4-phosphate + D-Fructose 6-phosphate (R08575, EC 2.2.1.2). Catalysed by transaldolase: tal (DVJ78_11820).
(8) D-Erythrose 4-phosphate + D-Xylulose 5-phosphate <=> D-Fructose 6-phosphate + D-Glyceraldehyde 3-phosphate. D-Fructose 6-phosphate + D-Glyceraldehyde 3-phosphate <=> D-Erythrose 4-phosphate + D-Xylulose 5-phosphate (R01067, EC 2.2.1.1). Catalysed by transketolase: DVJ78_01885, DVJ78_01890, DVJ78_11825.
(9) D-Fructose 6-phosphate <=> alpha-D-Glucose 6-phosphate. alpha-D-Glucose 6-phosphate <=> D-Fructose 6-phosphate (R13199, EC 5.3.1.9). Catalysed by glucose-6-phosphate isomerase: DVJ78_11815; glucose-6-phosphate isomerase, archaeal: DVJ78_01925.
(10) alpha-D-Glucose 6-phosphate <=> beta-D-Glucose 6-phosphate (R02739, EC 5.3.1.9). Catalysed by glucose-6-phosphate isomerase: DVJ78_11815; glucose-6-phosphate isomerase, archaeal: DVJ78_01925.

Valine/isoleucine biosynthesis, pyruvate => valine / 2-oxobutanoate => isoleucine (module M00019, complete in this genome):
(1) Pyruvate <=> (S)-2-Acetolactate. (S)-2-Acetolactate + CO2 <=> 2 Pyruvate (R00226, EC 2.2.1.6). Catalysed by acetolactate synthase I/II/III large subunit: DVJ78_01590, DVJ78_08460; acetolactate synthase I/III small subunit: DVJ78_08465.
(2) (S)-2-Acetolactate <=> 3-Hydroxy-3-methyl-2-oxobutanoic acid (R05071, EC 1.1.1.86). Catalysed by ketol-acid reductoisomerase: DVJ78_08470.
(3) 3-Hydroxy-3-methyl-2-oxobutanoic acid => (R)-2,3-Dihydroxy-3-methylbutanoate. (R)-2,3-Dihydroxy-3-methylbutanoate + NADP+ <=> 3-Hydroxy-3-methyl-2-oxobutanoic acid + NADPH + H+ (R04440, EC 1.1.1.86). Catalysed by ketol-acid reductoisomerase: DVJ78_08470.
  Alternative to steps 2-3: (S)-2-Acetolactate => (R)-2,3-Dihydroxy-3-methylbutanoate. (R)-2,3-Dihydroxy-3-methylbutanoate + NADP+ <=> (S)-2-Acetolactate + NADPH + H+ (R04439, EC 1.1.1.86). Catalysed by ketol-acid reductoisomerase: DVJ78_08470.
(4) (R)-2,3-Dihydroxy-3-methylbutanoate <=> 3-Methyl-2-oxobutanoic acid. (R)-2,3-Dihydroxy-3-methylbutanoate <=> 3-Methyl-2-oxobutanoic acid + H2O (R04441, EC 4.2.1.9). Catalysed by dihydroxy-acid dehydratase: ilvD (DVJ78_08455).
(5) 3-Methyl-2-oxobutanoic acid <=> L-Valine. L-Valine + 2-Oxoglutarate <=> 3-Methyl-2-oxobutanoic acid + L-Glutamate (R01214, EC 2.6.1.42). Catalysed by branched-chain amino acid aminotransferase: DVJ78_08530.
(6) New starting compound: 2-Oxobutanoate <=> (S)-2-Aceto-2-hydroxybutanoate. Pyruvate + 2-Oxobutanoate <=> (S)-2-Aceto-2-hydroxybutanoate + CO2 (R08648, EC 2.2.1.6). Catalysed by acetolactate synthase I/II/III large subunit: DVJ78_01590, DVJ78_08460; acetolactate synthase I/III small subunit: DVJ78_08465.
(7) (S)-2-Aceto-2-hydroxybutanoate <=> (R)-3-Hydroxy-3-methyl-2-oxopentanoate (R05069, EC 1.1.1.86). Catalysed by ketol-acid reductoisomerase: DVJ78_08470.
(8) (R)-3-Hydroxy-3-methyl-2-oxopentanoate => (R)-2,3-Dihydroxy-3-methylpentanoate. (R)-2,3-Dihydroxy-3-methylpentanoate + NADP+ <=> (R)-3-Hydroxy-3-methyl-2-oxopentanoate + NADPH + H+ (R05068, EC 1.1.1.86). Catalysed by ketol-acid reductoisomerase: DVJ78_08470.
(9) (R)-2,3-Dihydroxy-3-methylpentanoate <=> (S)-3-Methyl-2-oxopentanoic acid. (R)-2,3-Dihydroxy-3-methylpentanoate <=> (S)-3-Methyl-2-oxopentanoic acid + H2O (R05070, EC 4.2.1.9). Catalysed by dihydroxy-acid dehydratase: ilvD.
(10) (S)-3-Methyl-2-oxopentanoic acid <=> L-Isoleucine. L-Isoleucine + 2-Oxoglutarate <=> (S)-3-Methyl-2-oxopentanoic acid + L-Glutamate (R02199, EC 2.6.1.42). Catalysed by branched-chain amino acid aminotransferase: DVJ78_08530.

De novo purine biosynthesis, PRPP + glutamine => IMP (module M00048, complete in this genome):
(1) 5-Phospho-alpha-D-ribose 1-diphosphate + L-Glutamine <=> 5-Phosphoribosylamine. 5-Phosphoribosylamine + Diphosphate + L-Glutamate <=> L-Glutamine + 5-Phospho-alpha-D-ribose 1-diphosphate + H2O (R01072, EC 2.4.2.14). Catalysed by amidophosphoribosyltransferase: DVJ78_05995.
(2) 5-Phosphoribosylamine <=> 5'-Phosphoribosylglycinamide. ATP + 5-Phosphoribosylamine + Glycine <=> ADP + Orthophosphate + 5'-Phosphoribosylglycinamide (R04144, EC 6.3.4.13). Catalysed by phosphoribosylamine---glycine ligase: DVJ78_06075.
(3) 5'-Phosphoribosylglycinamide <=> 5'-Phosphoribosyl-N-formylglycinamide. 10-Formyltetrahydrofolate + 5'-Phosphoribosylglycinamide <=> Tetrahydrofolate + 5'-Phosphoribosyl-N-formylglycinamide (R04325, EC 2.1.2.2). Catalysed by phosphoribosylglycinamide formyltransferase 1: DVJ78_15810.
(4) 5'-Phosphoribosyl-N-formylglycinamide <=> 2-(Formamido)-N1-(5'-phosphoribosyl)acetamidine. ATP + 5'-Phosphoribosyl-N-formylglycinamide + L-Glutamine + H2O <=> ADP + Orthophosphate + 2-(Formamido)-N1-(5'-phosphoribosyl)acetamidine + L-Glutamate (R04463, EC 6.3.5.3). Catalysed by phosphoribosylformylglycinamidine synthase subunit PurS: DVJ78_05785; phosphoribosylformylglycinamidine synthase subunit PurQ / glutaminase: DVJ78_05780; phosphoribosylformylglycinamidine synthase subunit PurL: DVJ78_04750.
(5) 2-(Formamido)-N1-(5'-phosphoribosyl)acetamidine <=> Aminoimidazole ribotide. ATP + 2-(Formamido)-N1-(5'-phosphoribosyl)acetamidine <=> ADP + Orthophosphate + Aminoimidazole ribotide (R04208, EC 6.3.3.1). Catalysed by phosphoribosylformylglycinamidine cyclo-ligase: DVJ78_06025.
(6) Aminoimidazole ribotide <=> 5-Carboxyamino-1-(5-phospho-D-ribosyl)imidazole. ATP + Aminoimidazole ribotide + HCO3- <=> ADP + Orthophosphate + 5-Carboxyamino-1-(5-phospho-D-ribosyl)imidazole (R07404, EC 6.3.4.18). Catalysed by 5-(carboxyamino)imidazole ribonucleotide synthase: DVJ78_07890.
(7) 5-Carboxyamino-1-(5-phospho-D-ribosyl)imidazole <=> 1-(5-Phospho-D-ribosyl)-5-amino-4-imidazolecarboxylate (R07405, EC 5.4.99.18). Catalysed by 5-(carboxyamino)imidazole ribonucleotide mutase: purE (DVJ78_07895).
(8) 1-(5-Phospho-D-ribosyl)-5-amino-4-imidazolecarboxylate <=> 1-(5'-Phosphoribosyl)-5-amino-4-(N-succinocarboxamide)-imidazole. ATP + 1-(5-Phospho-D-ribosyl)-5-amino-4-imidazolecarboxylate + L-Aspartate <=> ADP + Orthophosphate + 1-(5'-Phosphoribosyl)-5-amino-4-(N-succinocarboxamide)-imidazole (R04591, EC 6.3.2.6). Catalysed by phosphoribosylaminoimidazole-succinocarboxamide synthase: DVJ78_06070.
(9) 1-(5'-Phosphoribosyl)-5-amino-4-(N-succinocarboxamide)-imidazole <=> 1-(5'-Phosphoribosyl)-5-amino-4-imidazolecarboxamide. 1-(5'-Phosphoribosyl)-5-amino-4-(N-succinocarboxamide)-imidazole <=> Fumarate + 1-(5'-Phosphoribosyl)-5-amino-4-imidazolecarboxamide (R04559, EC 4.3.2.2). Catalysed by adenylosuccinate lyase: DVJ78_02765.
(10) 1-(5'-Phosphoribosyl)-5-amino-4-imidazolecarboxamide <=> 1-(5'-Phosphoribosyl)-5-formamido-4-imidazolecarboxamide. 10-Formyltetrahydrofolate + 1-(5'-Phosphoribosyl)-5-amino-4-imidazolecarboxamide <=> Tetrahydrofolate + 1-(5'-Phosphoribosyl)-5-formamido-4-imidazolecarboxamide (R04560, EC 2.1.2.3). Catalysed by phosphoribosylaminoimidazolecarboxamide formyltransferase / IMP cyclohydrolase: DVJ78_15805.
(11) 1-(5'-Phosphoribosyl)-5-formamido-4-imidazolecarboxamide <=> IMP. IMP + H2O <=> 1-(5'-Phosphoribosyl)-5-formamido-4-imidazolecarboxamide (R01127, EC 3.5.4.10). Catalysed by phosphoribosylaminoimidazolecarboxamide formyltransferase / IMP cyclohydrolase: DVJ78_15805.

Glycolysis (Embden-Meyerhof pathway), glucose => pyruvate (module M00001, complete in this genome):
(1) alpha-D-Glucose <=> alpha-D-Glucose 6-phosphate. ATP + alpha-D-Glucose <=> ADP + alpha-D-Glucose 6-phosphate (R01786, EC 2.7.1.2). Catalysed by glucokinase: DVJ78_13830; glucokinase: DVJ78_13015, DVJ78_15725. Alternatively: Polyphosphate + alpha-D-Glucose <=> Polyphosphate + alpha-D-Glucose 6-phosphate (R02189, EC 2.7.1.63). Catalysed by polyphosphate glucokinase: DVJ78_11075.
(2) alpha-D-Glucose 6-phosphate <=> D-Fructose 6-phosphate. Reaction R13199 (DVJ78_11815, DVJ78_01925), as in step 9 of module M00004.
(3) D-Fructose 6-phosphate <=> D-Fructose 1,6-bisphosphate. ATP + D-Fructose 6-phosphate <=> ADP + D-Fructose 1,6-bisphosphate (R00756, EC 2.7.1.11). Catalysed by ATP-dependent phosphofructokinase / diphosphate-dependent phosphofructokinase: DVJ78_11725.
(4) D-Fructose 1,6-bisphosphate <=> Glycerone phosphate + D-Glyceraldehyde 3-phosphate (R01068, EC 4.1.2.13). Catalysed by fructose-bisphosphate aldolase, class I: DVJ78_02195; fructose-bisphosphate aldolase, class II: DVJ78_09720.
(5) Glycerone phosphate <=> D-Glyceraldehyde 3-phosphate. D-Glyceraldehyde 3-phosphate <=> Glycerone phosphate (R01015, EC 5.3.1.1). Catalysed by triosephosphate isomerase (TIM): DVJ78_09460, DVJ78_11785.
(6) D-Glyceraldehyde 3-phosphate <=> 3-Phospho-D-glyceroyl phosphate. D-Glyceraldehyde 3-phosphate + Orthophosphate + NAD+ <=> 3-Phospho-D-glyceroyl phosphate + NADH + H+ (R01061, EC 1.2.1.12). Catalysed by glyceraldehyde 3-phosphate dehydrogenase (phosphorylating): gap (DVJ78_00885), gap (DVJ78_11775).
(7) 3-Phospho-D-glyceroyl phosphate <=> 3-Phospho-D-glycerate. ATP + 3-Phospho-D-glycerate <=> ADP + 3-Phospho-D-glyceroyl phosphate (R01512, EC 2.7.2.3). Catalysed by phosphoglycerate kinase: DVJ78_11780.
(8) 3-Phospho-D-glycerate <=> 2-Phospho-D-glycerate. 2-Phospho-D-glycerate <=> 3-Phospho-D-glycerate (R01518, EC 5.4.2.11). Catalysed by 2,3-bisphosphoglycerate-dependent phosphoglycerate mutase: DVJ78_15570.
(9) 2-Phospho-D-glycerate <=> Phosphoenolpyruvate. 2-Phospho-D-glycerate <=> Phosphoenolpyruvate + H2O (R00658, EC 4.2.1.11). Catalysed by enolase 1/2/3: DVJ78_09405.
(10) Phosphoenolpyruvate <=> Pyruvate. ATP + Pyruvate <=> ADP + Phosphoenolpyruvate (R00200, EC 2.7.1.40). Catalysed by pyruvate kinase: pyk (DVJ78_11630).

Histidine biosynthesis, PRPP => histidine (module M00026, complete in this genome):
(1) 5-Phospho-alpha-D-ribose 1-diphosphate <=> 1-(5-Phospho-D-ribosyl)-ATP. 1-(5-Phospho-D-ribosyl)-ATP + Diphosphate <=> ATP + 5-Phospho-alpha-D-ribose 1-diphosphate (R01071, EC 2.4.2.17). Catalysed by ATP phosphoribosyltransferase: DVJ78_11570.
(2) 1-(5-Phospho-D-ribosyl)-ATP <=> Phosphoribosyl-AMP. 1-(5-Phospho-D-ribosyl)-ATP + H2O <=> Phosphoribosyl-AMP + Diphosphate (R04035, EC 3.6.1.31). Catalysed by phosphoribosyl-ATP pyrophosphohydrolase: DVJ78_11565.
(3) Phosphoribosyl-AMP <=> 5-(5-Phospho-D-ribosylaminoformimino)-1-(5-phosphoribosyl)-imidazole-4-carboxamide. Phosphoribosyl-AMP + H2O <=> 5-(5-Phospho-D-ribosylaminoformimino)-1-(5-phosphoribosyl)-imidazole-4-carboxamide (R04037, EC 3.5.4.19). Catalysed by phosphoribosyl-AMP cyclohydrolase: DVJ78_11580.
(4) 5-(5-Phospho-D-ribosylaminoformimino)-1-(5-phosphoribosyl)-imidazole-4-carboxamide <=> N-(5'-Phospho-D-1'-ribulosylformimino)-5-amino-1-(5''-phospho-D-ribosyl)-4-imidazolecarboxamide (R04640, EC 5.3.1.16). Catalysed by phosphoribosyl isomerase A: DVJ78_14020.
(5) N-(5'-Phospho-D-1'-ribulosylformimino)-5-amino-1-(5''-phospho-D-ribosyl)-4-imidazolecarboxamide <=> D-erythro-1-(Imidazol-4-yl)glycerol 3-phosphate. N-(5'-Phospho-D-1'-ribulosylformimino)-5-amino-1-(5''-phospho-D-ribosyl)-4-imidazolecarboxamide + L-Glutamine <=> D-erythro-1-(Imidazol-4-yl)glycerol 3-phosphate + 1-(5'-Phosphoribosyl)-5-amino-4-imidazolecarboxamide + L-Glutamate (R04558, EC 4.3.2.10). Catalysed by imidazole glycerol-phosphate synthase subunit HisF: DVJ78_11575; imidazole glycerol-phosphate synthase subunit HisH: DVJ78_14025.
(6) D-erythro-1-(Imidazol-4-yl)glycerol 3-phosphate <=> 3-(Imidazol-4-yl)-2-oxopropyl phosphate. D-erythro-1-(Imidazol-4-yl)glycerol 3-phosphate <=> 3-(Imidazol-4-yl)-2-oxopropyl phosphate + H2O (R03457, EC 4.2.1.19). Catalysed by imidazoleglycerol-phosphate dehydratase: DVJ78_14030.
(7) 3-(Imidazol-4-yl)-2-oxopropyl phosphate <=> L-Histidinol phosphate. L-Histidinol phosphate + 2-Oxoglutarate <=> 3-(Imidazol-4-yl)-2-oxopropyl phosphate + L-Glutamate (R03243, EC 2.6.1.9). Catalysed by histidinol-phosphate aminotransferase: DVJ78_02780, DVJ78_14035.
(8) L-Histidinol phosphate <=> L-Histidinol. L-Histidinol phosphate + H2O <=> L-Histidinol + Orthophosphate (R03013, EC 3.1.3.15). Catalysed by histidinol-phosphatase: hisN (DVJ78_10310).
(9) L-Histidinol <=> L-Histidinal. L-Histidinol + NAD+ <=> L-Histidinal + NADH + H+ (R03012, EC 1.1.1.23). Catalysed by histidinol dehydrogenase: hisD (DVJ78_12880).
(10) L-Histidinal <=> L-Histidine. L-Histidinal + H2O + NAD+ <=> L-Histidine + NADH + H+ (R01163, EC 1.1.1.23). Catalysed by histidinol dehydrogenase: hisD.

Lysine biosynthesis, succinyl-DAP pathway, aspartate => lysine (module M00016, complete in this genome):
(1) L-Aspartate <=> 4-Phospho-L-aspartate. ATP + L-Aspartate <=> ADP + 4-Phospho-L-aspartate (R00480, EC 2.7.2.4). Catalysed by aspartate kinase: DVJ78_06980.
(2) 4-Phospho-L-aspartate <=> L-Aspartate 4-semialdehyde. L-Aspartate 4-semialdehyde + Orthophosphate + NADP+ <=> 4-Phospho-L-aspartate + NADPH + H+ (R02291, EC 1.2.1.11). Catalysed by aspartate-semialdehyde dehydrogenase: DVJ78_06985.
(3) L-Aspartate 4-semialdehyde <=> (2S,4S)-4-Hydroxy-2,3,4,5-tetrahydrodipicolinate. L-Aspartate 4-semialdehyde + Pyruvate <=> (2S,4S)-4-Hydroxy-2,3,4,5-tetrahydrodipicolinate + H2O (R10147, EC 4.3.3.7). Catalysed by 4-hydroxy-tetrahydrodipicolinate synthase: DVJ78_14115.
(4) (2S,4S)-4-Hydroxy-2,3,4,5-tetrahydrodipicolinate <=> 2,3,4,5-Tetrahydrodipicolinate. 2,3,4,5-Tetrahydrodipicolinate + NAD+ + H2O <=> (2S,4S)-4-Hydroxy-2,3,4,5-tetrahydrodipicolinate + NADH + H+ (R04198, EC 1.17.1.8). Catalysed by 4-hydroxy-tetrahydrodipicolinate reductase: DVJ78_10815. Alternatively: 2,3,4,5-Tetrahydrodipicolinate + NADP+ + H2O <=> (2S,4S)-4-Hydroxy-2,3,4,5-tetrahydrodipicolinate + NADPH + H+ (R04199, EC 1.17.1.8). Catalysed by 4-hydroxy-tetrahydrodipicolinate reductase: DVJ78_10815.
(5) 2,3,4,5-Tetrahydrodipicolinate <=> N-Succinyl-2-L-amino-6-oxoheptanedioate. Succinyl-CoA + 2,3,4,5-Tetrahydrodipicolinate + H2O <=> CoA + N-Succinyl-2-L-amino-6-oxoheptanedioate (R04365, EC 2.3.1.117). Catalysed by 2,3,4,5-tetrahydropyridine-2,6-dicarboxylate N-succinyltransferase: dapD (DVJ78_09865).
(6) N-Succinyl-2-L-amino-6-oxoheptanedioate <=> N-Succinyl-LL-2,6-diaminoheptanedioate. N-Succinyl-LL-2,6-diaminoheptanedioate + 2-Oxoglutarate <=> N-Succinyl-2-L-amino-6-oxoheptanedioate + L-Glutamate (R04475, EC 2.6.1.17). Catalysed by acetylornithine/N-succinyldiaminopimelate aminotransferase: DVJ78_13960; N-succinyldiaminopimelate aminotransferase: DVJ78_10130.
(7) N-Succinyl-LL-2,6-diaminoheptanedioate <=> LL-2,6-Diaminoheptanedioate. N-Succinyl-LL-2,6-diaminoheptanedioate + H2O <=> Succinate + LL-2,6-Diaminoheptanedioate (R02734, EC 3.5.1.18). Catalysed by succinyl-diaminopimelate desuccinylase: DVJ78_09870.
(8) LL-2,6-Diaminoheptanedioate <=> meso-2,6-Diaminoheptanedioate (R02735, EC 5.1.1.7). Catalysed by diaminopimelate epimerase: DVJ78_14060.
(9) meso-2,6-Diaminoheptanedioate <=> L-Lysine. meso-2,6-Diaminoheptanedioate <=> L-Lysine + CO2 (R00451, EC 4.1.1.20). Catalysed by diaminopimelate decarboxylase: lysA (DVJ78_10520).

Riboflavin biosynthesis, plants and bacteria, GTP => riboflavin/FMN/FAD (module M00125, complete in this genome):
(1) GTP <=> 2,5-Diamino-6-(5-phospho-D-ribosylamino)pyrimidin-4(3H)-one. GTP + 4 H2O <=> Formate + 2,5-Diamino-6-(5-phospho-D-ribosylamino)pyrimidin-4(3H)-one + 2 Orthophosphate (R00425, EC 3.5.4.25). Catalysed by 3,4-dihydroxy 2-butanone 4-phosphate synthase / GTP cyclohydrolase II: ribA (DVJ78_07660).
(2) 2,5-Diamino-6-(5-phospho-D-ribosylamino)pyrimidin-4(3H)-one <=> 5-Amino-6-(5'-phosphoribosylamino)uracil. 2,5-Diamino-6-(5-phospho-D-ribosylamino)pyrimidin-4(3H)-one + H2O <=> 5-Amino-6-(5'-phosphoribosylamino)uracil + Ammonia (R03459, EC 3.5.4.26). Catalysed by diaminohydroxyphosphoribosylaminopyrimidine deaminase / 5-amino-6-(5-phosphoribosylamino)uracil reductase: ribD (DVJ78_07650).
(3) 5-Amino-6-(5'-phosphoribosylamino)uracil <=> 5-Amino-6-(5'-phospho-D-ribitylamino)uracil. 5-Amino-6-(5'-phospho-D-ribitylamino)uracil + NADP+ <=> 5-Amino-6-(5'-phosphoribosylamino)uracil + NADPH + H+ (R03458, EC 1.1.1.193). Catalysed by diaminohydroxyphosphoribosylaminopyrimidine deaminase / 5-amino-6-(5-phosphoribosylamino)uracil reductase: ribD.
(4) 5-Amino-6-(5'-phospho-D-ribitylamino)uracil <=> 5-Amino-6-(1-D-ribitylamino)uracil. 5-Amino-6-(5'-phospho-D-ribitylamino)uracil + H2O <=> 5-Amino-6-(1-D-ribitylamino)uracil + Orthophosphate (R07280, EC 3.1.3.104). Catalysed by 5-amino-6-(5-phospho-D-ribitylamino)uracil phosphatase: DVJ78_17820.
(5) New starting compound: D-Ribulose 5-phosphate <=> L-3,4-Dihydroxybutan-2-one 4-phosphate. D-Ribulose 5-phosphate <=> L-3,4-Dihydroxybutan-2-one 4-phosphate + Formate (R07281, EC 4.1.99.12). Catalysed by 3,4-dihydroxy 2-butanone 4-phosphate synthase / GTP cyclohydrolase II: ribA.
(6) 5-Amino-6-(1-D-ribitylamino)uracil + L-3,4-Dihydroxybutan-2-one 4-phosphate <=> 6,7-Dimethyl-8-(D-ribityl)lumazine. 5-Amino-6-(1-D-ribitylamino)uracil + L-3,4-Dihydroxybutan-2-one 4-phosphate <=> 6,7-Dimethyl-8-(D-ribityl)lumazine + 2 H2O + Orthophosphate (R04457, EC 2.5.1.78). Catalysed by 6,7-dimethyl-8-ribityllumazine synthase: DVJ78_07665.
(7) 6,7-Dimethyl-8-(D-ribityl)lumazine <=> Riboflavin. 2 6,7-Dimethyl-8-(D-ribityl)lumazine <=> Riboflavin + 5-Amino-6-(1-D-ribitylamino)uracil (R00066, EC 2.5.1.9). Catalysed by riboflavin synthase: DVJ78_07655.
(8) Riboflavin <=> FMN. ATP + Riboflavin <=> ADP + FMN (R00549, EC 2.7.1.26). Catalysed by riboflavin kinase / FMN adenylyltransferase: DVJ78_10675.
(9) FMN <=> FAD. ATP + FMN <=> Diphosphate + FAD (R00161, EC 2.7.7.2). Catalysed by riboflavin kinase / FMN adenylyltransferase: DVJ78_10675.

Gluconeogenesis, oxaloacetate => fructose-6P (module M00003, complete in this genome):
(1) Oxaloacetate <=> Phosphoenolpyruvate. GTP + Oxaloacetate <=> GDP + Phosphoenolpyruvate + CO2 (R00431, EC 4.1.1.32). Catalysed by phosphoenolpyruvate carboxykinase (GTP): DVJ78_14305. Alternatively: ITP + Oxaloacetate <=> IDP + Phosphoenolpyruvate + CO2 (R00726, EC 4.1.1.32). Catalysed by phosphoenolpyruvate carboxykinase (GTP): DVJ78_14305.
(2) Phosphoenolpyruvate <=> 2-Phospho-D-glycerate. Reaction R00658 (DVJ78_09405), as in step 9 of module M00001.
(3) 2-Phospho-D-glycerate <=> 3-Phospho-D-glycerate. Reaction R01518 (DVJ78_15570), as in step 8 of module M00001.
(4) 3-Phospho-D-glycerate <=> 3-Phospho-D-glyceroyl phosphate. Reaction R01512 (DVJ78_11780), as in step 7 of module M00001.
(5) 3-Phospho-D-glyceroyl phosphate <=> D-Glyceraldehyde 3-phosphate. Reaction R01061 (gap), as in step 6 of module M00001.
(6) D-Glyceraldehyde 3-phosphate <=> Glycerone phosphate. Reaction R01015 (DVJ78_09460, DVJ78_11785), as in step 5 of module M00001.
(7) Glycerone phosphate + D-Glyceraldehyde 3-phosphate <=> D-Fructose 1,6-bisphosphate. Reaction R01068 (DVJ78_02195, DVJ78_09720), as in step 4 of module M00001.
(8) D-Fructose 1,6-bisphosphate <=> D-Fructose 6-phosphate. D-Fructose 1,6-bisphosphate + H2O <=> D-Fructose 6-phosphate + Orthophosphate (R00762, EC 3.1.3.11). Catalysed by fructose-1,6-bisphosphatase II: glpX (DVJ78_09730).

Methionine biosynthesis, aspartate => homoserine => methionine (module M00017, complete in this genome):
(1) L-Aspartate <=> 4-Phospho-L-aspartate. Reaction R00480 (DVJ78_06980), as in step 1 of module M00016.
(2) 4-Phospho-L-aspartate <=> L-Aspartate 4-semialdehyde. Reaction R02291 (DVJ78_06985), as in step 2 of module M00016.
(3) L-Aspartate 4-semialdehyde <=> L-Homoserine. L-Homoserine + NAD+ <=> L-Aspartate 4-semialdehyde + NADH + H+ (R01773, EC 1.1.1.3). Catalysed by homoserine dehydrogenase: DVJ78_10525. Alternatively: L-Homoserine + NADP+ <=> L-Aspartate 4-semialdehyde + NADPH + H+ (R01775, EC 1.1.1.3). Catalysed by homoserine dehydrogenase: DVJ78_10525.
